Nitrotoluene degradation in Pyrococcus horikoshii (strain ATCC 700860 / DSM 12428 / JCM 9974 / NBRC 100139 / OT-3)
Subsystem of Path2Models BMID000000141033, a genome-scale metabolic model of Pyrococcus horikoshii (strain ATCC 700860 / DSM 12428 / JCM 9974 / NBRC 100139 / OT-3). It holds 1 reaction and 3 genes.
The model assigns no subsystems; reactions are grouped by the KEGG pathway of their KEGG reaction, so a group may be only a fragment of its pathway. Arrows are two-way because the pipeline did not curate directions.

reaction | equation | compartment | EC | gene rule | PMID
MNXR17778_i: R08034 | 2,4-Diamino-6-nitrotoluene ⇌ 2,4-Diamino-6-hydroxylaminotoluene | intracellular | 1.12.7.2, 1.12.99.6, 1.2.7.1, 1.2.7.4, 1.2.99.2, 2.1.1.245 | porD [PH0682] or porA [PH0684] or porB [PH0685] | -

Genes: porD, porA, porB